Lysine biosynthesis in Plasmodium berghei ANKA
Subsystem of Plasmodium berghei ANKA_GCF_900002375.2.seed (wupeng1998/PEAR), a genome-scale metabolic model of Plasmodium berghei ANKA. It holds 5 reactions.
The model file names no subsystems; reactions are grouped by the subsystem or pathway that their identifiers have in BiGG, VMH, KEGG or MetaCyc, so a group may be only a fragment of its pathway.

1. rxn03012 (rxn03012_c0), EC 3.5.99.-
   L-2-Amino-6-oxopimelate → H2O + H+ + tetrahydrodipicolinate  (cytosol)

2. UDP-N-acetylmuramoyl-L-alanyl-D-glutamate:(L)-meso-2,6-diaminoheptanedioate gamma-ligase (ADP-forming) (rxn02011_c0), EC 6.3.2.13
   UDP-N-acetylmuramoyl-L-alanyl-D-glutamate + ATP + meso-2,6-Diaminopimelate → UDP-N-acetylmuramoyl-L-alanyl-D-gamma-glutamyl-meso-2-6-diaminopimelate + ADP + Phosphate + H+  (cytosol)

3. UDP-N-acetylmuramoyl-L-alanyl-D-glutamyl-meso-2,6-diaminoheptanedioate:D-alanyl-D-alanine ligase(ADP-forming) (rxn03164_c0), EC 6.3.2.10, 6.3.2.15
   ATP + Ala-Ala + UDP-N-acetylmuramoyl-L-alanyl-D-gamma-glutamyl-meso-2-6-diaminopimelate → ADP + Phosphate + H+ + UDP-N-acetylmuramoyl-L-alanyl-D-glutamyl-6-carboxy-L-lysyl-D-alanyl- D-alanine  (cytosol)

4. meso-2,6-diaminoheptanedioate carboxy-lyase (L-lysine-forming) (rxn00313_c0), EC 4.1.1.20
   H+ + meso-2,6-Diaminopimelate → CO2 + L-Lysine  (cytosol)

5. 2,3,4,5-Tetrahydrodipicolinate:NADP+ oxidoreductase (rxn02929_c0), EC 1.3.1.26
   NADPH + H+ + Dihydrodipicolinate → NADP + tetrahydrodipicolinate  (cytosol)